AGORA2 Staphylococcus aureus M0823: Tyrosine metabolism
Organism: Staphylococcus aureus M0823
3 reactions and 4 genes.

- NAD+ + Prephenate => 3-(4-hydroxyphenyl)pyruvate + CO2 + NADH in the cytosol. prephenate dehydrogenase (EC 1.3.1.12), encoded by 1158699.3.1341_15.peg.
- 2-Oxoglutarate + L-tyrosine <=> 3-(4-hydroxyphenyl)pyruvate + L-glutamate in the cytosol. Tyrosine Transaminase (EC 2.6.1.1, 2.6.1.5, 2.6.1.57, 2.6.1.9), encoded by 1158699.3.1970_21.peg or 1158699.3.646_17.peg.
- NADP+ + Prephenate => 3-(4-hydroxyphenyl)pyruvate + CO2 + NADPH in the cytosol. PrephenateNADP+ oxidoreductase(decarboxylating) (EC 1.3.1.13), encoded by U3K_RS11010.